Transport in Komagataella phaffii GS115 (part 4 of 31)
Subsystem of modelPP_Hemoglobin (edkerk/pcSecYeastSpecies), a genome-scale metabolic model of Komagataella phaffii GS115. It holds 6211 reactions and 186 genes.
The model file names no subsystems; reactions are grouped by the subsystem or pathway that their identifiers have in BiGG, VMH, KEGG or MetaCyc, so a group may be only a fragment of its pathway.

- PAS_chr1-4_0538_folding [peroxisome] => ACOAO4p_no_1_fwd_complex [cytoplasm]. ACOAO4p_no_1_fwd_complex_formation, no gene assigned.
- PAS_chr1-4_0538_folding [peroxisome] => ACOAO5p_no_1_fwd_complex [cytoplasm]. ACOAO5p_no_1_fwd_complex_formation, no gene assigned.
- PAS_chr1-4_0538_folding [peroxisome] => ACOAO6p_no_1_fwd_complex [cytoplasm]. ACOAO6p_no_1_fwd_complex_formation, no gene assigned.
- PAS_chr1-4_0538_folding [peroxisome] => ACOAO7p_no_1_fwd_complex [cytoplasm]. ACOAO7p_no_1_fwd_complex_formation, no gene assigned.
- PAS_chr1-4_0538_folding [peroxisome] => ACOAO8p_no_1_fwd_complex [cytoplasm]. ACOAO8p_no_1_fwd_complex_formation, no gene assigned.
- PAS_chr3_0631_folding [mitochondrion] => ACOATAm_no_1_fwd_complex [cytoplasm]. ACOATAm_no_1_fwd_complex_formation, no gene assigned.
- PAS_chr3_0631_folding [mitochondrion] => ACOATAm_no_1_rvs_complex [cytoplasm]. ACOATAm_no_1_rvs_complex_formation, no gene assigned.
- PAS_chr3_1119_folding [mitochondrion] => ACOATAm_no_2_fwd_complex [cytoplasm]. ACOATAm_no_2_fwd_complex_formation, no gene assigned.
- PAS_chr3_1119_folding [mitochondrion] => ACOATAm_no_2_rvs_complex [cytoplasm]. ACOATAm_no_2_rvs_complex_formation, no gene assigned.
- PAS_chr2-1_0856_folding [mitochondrion] => ACOATAm_no_3_fwd_complex [cytoplasm]. ACOATAm_no_3_fwd_complex_formation, no gene assigned.
- PAS_chr2-1_0856_folding [mitochondrion] => ACOATAm_no_3_rvs_complex [cytoplasm]. ACOATAm_no_3_rvs_complex_formation, no gene assigned.
- PAS_chr4_0311_folding [mitochondrion] => ACOATAm_no_5_fwd_complex [cytoplasm]. ACOATAm_no_5_fwd_complex_formation, no gene assigned.
- PAS_chr4_0311_folding [mitochondrion] => ACOATAm_no_5_rvs_complex [cytoplasm]. ACOATAm_no_5_rvs_complex_formation, no gene assigned.
- PAS_chr4_0511_folding [mitochondrion] => ACOATAm_no_6_fwd_complex [cytoplasm]. ACOATAm_no_6_fwd_complex_formation, no gene assigned.
- PAS_chr4_0511_folding [mitochondrion] => ACOATAm_no_6_rvs_complex [cytoplasm]. ACOATAm_no_6_rvs_complex_formation, no gene assigned.
- PAS_chr1-3_0104_folding [mitochondrion] => ACONT_no_1_fwd_complex [cytoplasm]. ACONT_no_1_fwd_complex_formation, no gene assigned.
- PAS_chr1-3_0104_folding [mitochondrion] => ACONT_no_1_rvs_complex [cytoplasm]. ACONT_no_1_rvs_complex_formation, no gene assigned.
- PAS_chr1-3_0104_folding [mitochondrion] => ACONTm_no_1_fwd_complex [cytoplasm]. ACONTm_no_1_fwd_complex_formation, no gene assigned.
- PAS_chr1-3_0104_folding [mitochondrion] => ACONTm_no_1_rvs_complex [cytoplasm]. ACONTm_no_1_rvs_complex_formation, no gene assigned.
- PAS_chr3_0659_folding [mitochondrion] => ACONTm_no_2_fwd_complex [cytoplasm]. ACONTm_no_2_fwd_complex_formation, no gene assigned.
- PAS_chr3_0659_folding [mitochondrion] => ACONTm_no_2_rvs_complex [cytoplasm]. ACONTm_no_2_rvs_complex_formation, no gene assigned.
- PAS_chr4_0645_folding [mitochondrion] => ACOTAim_no_1_fwd_complex [cytoplasm]. ACOTAim_no_1_fwd_complex_formation, no gene assigned.
- PAS_chr2-1_0111_folding [mitochondrion] => ADK1m_no_1_fwd_complex [cytoplasm]. ADK1m_no_1_fwd_complex_formation, no gene assigned.
- PAS_chr2-1_0111_folding [mitochondrion] => ADK1m_no_1_rvs_complex [cytoplasm]. ADK1m_no_1_rvs_complex_formation, no gene assigned.
- PAS_chr2-1_0168_folding [mitochondrion] => AGPRim_no_1_fwd_complex [cytoplasm]. AGPRim_no_1_fwd_complex_formation, no gene assigned.
- PAS_chr2-1_0089_folding [mitochondrion] => AKGDbm_no_1_fwd_complex [cytoplasm]. AKGDbm_no_1_fwd_complex_formation, no gene assigned.
- PAS_chr1-3_0094_folding [mitochondrion] => AKGDbm_no_3_fwd_complex [cytoplasm]. AKGDbm_no_3_fwd_complex_formation, no gene assigned.
- PAS_chr2-1_0716_folding [mitochondrion] => ALASm_no_1_fwd_complex [cytoplasm]. ALASm_no_1_fwd_complex_formation, no gene assigned.
- PAS_chr3_0482_folding [mitochondrion] => ALATA_L_no_1_fwd_complex [cytoplasm]. ALATA_L_no_1_fwd_complex_formation, no gene assigned.
- PAS_chr3_0482_folding [mitochondrion] => ALATA_L_no_1_rvs_complex [cytoplasm]. ALATA_L_no_1_rvs_complex_formation, no gene assigned.
- PAS_chr3_0462_folding [mitochondrion] => ALATRS_no_1_fwd_complex [cytoplasm]. ALATRS_no_1_fwd_complex_formation, no gene assigned.
- PAS_chr2-1_0506_folding [nucleus] => ALDD2xm_no_1_fwd_complex [cytoplasm]. ALDD2xm_no_1_fwd_complex_formation, no gene assigned.
- PAS_chr2-1_0146_folding [peroxisome] => AP4AHr_no_1_fwd_complex [cytoplasm]. AP4AHr_no_1_fwd_complex_formation, no gene assigned.
- PAS_chr2-1_0146_folding [peroxisome] => AP4AHr_no_1_rvs_complex [cytoplasm]. AP4AHr_no_1_rvs_complex_formation, no gene assigned.
- PAS_chr1-1_0392_folding [mitochondrion] => ASNTRSm_no_1_fwd_complex [cytoplasm]. ASNTRSm_no_1_fwd_complex_formation, no gene assigned.
- PAS_chr1-1_0200_folding [mitochondrion] => ASPTAm_no_1_fwd_complex [cytoplasm]. ASPTAm_no_1_fwd_complex_formation, no gene assigned.
- PAS_chr1-1_0200_folding [mitochondrion] => ASPTAm_no_1_rvs_complex [cytoplasm]. ASPTAm_no_1_rvs_complex_formation, no gene assigned.
- PAS_chr4_0101_folding [mitochondrion] => ASPTRSm_no_1_fwd_complex [cytoplasm]. ASPTRSm_no_1_fwd_complex_formation, no gene assigned.
- PAS_chr4_0122_folding [mitochondrion] => ATP2tp_H_no_2_fwd_complex [cytoplasm]. ATP2tp_H_no_2_fwd_complex_formation, no gene assigned.
- PAS_chr4_0122_folding [mitochondrion] => ATPtp_H_no_2_fwd_complex [cytoplasm]. ATPtp_H_no_2_fwd_complex_formation, no gene assigned.
- PAS_chr1-3_0052_folding [mitochondrion] => BTSr_no_1_fwd_complex [cytoplasm]. BTSr_no_1_fwd_complex_formation, no gene assigned.
- PAS_chr1-3_0052_folding [mitochondrion] => BTSr_no_1_rvs_complex [cytoplasm]. BTSr_no_1_rvs_complex_formation, no gene assigned.
- PAS_chr3_0507_folding [endoplasmic reticulum] => C22STDS_no_2_fwd_complex [cytoplasm]. C22STDS_no_2_fwd_complex_formation, no gene assigned.
- PAS_chr3_0053_folding [endoplasmic reticulum] => C4STMO1_no_1_fwd_complex [cytoplasm]. C4STMO1_no_1_fwd_complex_formation, no gene assigned.
- PAS_chr2-2_0131_folding [peroxisome] => CATp_no_1_fwd_complex [cytoplasm]. CATp_no_1_fwd_complex_formation, no gene assigned.
- PAS_chr4_0138_folding [mitochondrion] + PAS_chr3_0799_folding [mitochondrion] => CBPS_no_1_fwd_complex [cytoplasm]. CBPS_no_1_fwd_complex_formation, no gene assigned.
- PAS_chr2-2_0401_folding [nucleus] => CHLPCTD_no_1_fwd_complex [cytoplasm]. CHLPCTD_no_1_fwd_complex_formation, no gene assigned.
- PAS_chr1-4_0420_folding [mitochondrion] => CITtam_no_2_fwd_complex [cytoplasm]. CITtam_no_2_fwd_complex_formation, no gene assigned.
- PAS_chr1-4_0420_folding [mitochondrion] => CITtam_no_2_rvs_complex [cytoplasm]. CITtam_no_2_rvs_complex_formation, no gene assigned.
- PAS_chr3_0570_folding [mitochondrion] => CLPNSm_PP_no_1_fwd_complex [cytoplasm]. CLPNSm_PP_no_1_fwd_complex_formation, no gene assigned.
- PAS_chr1-1_0475_folding [mitochondrion] => CSm_no_1_fwd_complex [cytoplasm]. CSm_no_1_fwd_complex_formation, no gene assigned.
- PAS_chr3_0069_folding [mitochondrion] => CSNATm_no_1_fwd_complex [cytoplasm]. CSNATm_no_1_fwd_complex_formation, no gene assigned.
- PAS_chr3_0069_folding [mitochondrion] => CSNATm_no_1_rvs_complex [cytoplasm]. CSNATm_no_1_rvs_complex_formation, no gene assigned.
- PAS_chr3_0069_folding [mitochondrion] => CSNATp_no_1_fwd_complex [cytoplasm]. CSNATp_no_1_fwd_complex_formation, no gene assigned.
- PAS_chr3_0069_folding [mitochondrion] => CSNATp_no_1_rvs_complex [cytoplasm]. CSNATp_no_1_rvs_complex_formation, no gene assigned.
- PAS_chr1-1_0475_folding [mitochondrion] => CSp_no_1_fwd_complex [cytoplasm]. CSp_no_1_fwd_complex_formation, no gene assigned.
- PAS_chr1-4_0514_folding [mitochondrion] => CYSTRS_no_1_fwd_complex [cytoplasm]. CYSTRS_no_1_fwd_complex_formation, no gene assigned.
- PAS_chr1-4_0458_folding [mitochondrion] => DHAD1m_no_1_fwd_complex [cytoplasm]. DHAD1m_no_1_fwd_complex_formation, no gene assigned.
- PAS_chr1-4_0458_folding [mitochondrion] => DHAD2m_no_1_fwd_complex [cytoplasm]. DHAD2m_no_1_fwd_complex_formation, no gene assigned.
- PAS_chr3_1021_folding [mitochondrion] => D_LACDm_no_2_fwd_complex [cytoplasm]. D_LACDm_no_2_fwd_complex_formation, no gene assigned.
- PAS_chr4_0018_folding [mitochondrion] => D_LACDm_no_3_fwd_complex [cytoplasm]. D_LACDm_no_3_fwd_complex_formation, no gene assigned.
- PAS_chr1-1_0459_folding [endoplasmic reticulum] => DOLPMTcer_no_1_fwd_complex [cytoplasm]. DOLPMTcer_no_1_fwd_complex_formation, no gene assigned.
- PAS_chr4_0477_folding [mitochondrion] => DPCOAK_no_1_fwd_complex [cytoplasm]. DPCOAK_no_1_fwd_complex_formation, no gene assigned.
- PAS_chr2-1_0776_folding [peroxisome] => ECOAH11p_no_1_fwd_complex [cytoplasm]. ECOAH11p_no_1_fwd_complex_formation, no gene assigned.
- PAS_chr2-1_0776_folding [peroxisome] => ECOAH11p_no_1_rvs_complex [cytoplasm]. ECOAH11p_no_1_rvs_complex_formation, no gene assigned.
- PAS_chr2-1_0776_folding [peroxisome] => ECOAH4p_no_1_fwd_complex [cytoplasm]. ECOAH4p_no_1_fwd_complex_formation, no gene assigned.
- PAS_chr2-1_0776_folding [peroxisome] => ECOAH4p_no_1_rvs_complex [cytoplasm]. ECOAH4p_no_1_rvs_complex_formation, no gene assigned.
- PAS_chr2-1_0776_folding [peroxisome] => ECOAH5p_no_1_fwd_complex [cytoplasm]. ECOAH5p_no_1_fwd_complex_formation, no gene assigned.
- PAS_chr2-1_0776_folding [peroxisome] => ECOAH5p_no_1_rvs_complex [cytoplasm]. ECOAH5p_no_1_rvs_complex_formation, no gene assigned.
- PAS_chr2-1_0776_folding [peroxisome] => ECOAH6p_no_1_fwd_complex [cytoplasm]. ECOAH6p_no_1_fwd_complex_formation, no gene assigned.
- PAS_chr2-1_0776_folding [peroxisome] => ECOAH6p_no_1_rvs_complex [cytoplasm]. ECOAH6p_no_1_rvs_complex_formation, no gene assigned.
- PAS_chr2-1_0776_folding [peroxisome] => ECOAH7p_no_1_fwd_complex [cytoplasm]. ECOAH7p_no_1_fwd_complex_formation, no gene assigned.
- PAS_chr2-1_0776_folding [peroxisome] => ECOAH7p_no_1_rvs_complex [cytoplasm]. ECOAH7p_no_1_rvs_complex_formation, no gene assigned.
- PAS_chr2-1_0776_folding [peroxisome] => ECOAH8p_no_1_fwd_complex [cytoplasm]. ECOAH8p_no_1_fwd_complex_formation, no gene assigned.
- PAS_chr2-1_0776_folding [peroxisome] => ECOAH8p_no_1_rvs_complex [cytoplasm]. ECOAH8p_no_1_rvs_complex_formation, no gene assigned.
- PAS_chr4_0645_folding [mitochondrion] => EHGLAT_no_1_fwd_complex [cytoplasm]. EHGLAT_no_1_fwd_complex_formation, no gene assigned.
- PAS_chr2-2_0272_folding [peroxisome] => FA140COAabcp_no_2_fwd_complex [cytoplasm]. FA140COAabcp_no_2_fwd_complex_formation, no gene assigned.
- PAS_chr2-2_0272_folding [peroxisome] => FA160COAabcp_no_2_fwd_complex [cytoplasm]. FA160COAabcp_no_2_fwd_complex_formation, no gene assigned.
- PAS_chr2-2_0272_folding [peroxisome] => FA180COAabcp_no_2_fwd_complex [cytoplasm]. FA180COAabcp_no_2_fwd_complex_formation, no gene assigned.
- PAS_chr2-2_0272_folding [peroxisome] => FA181COAabcp_no_2_fwd_complex [cytoplasm]. FA181COAabcp_no_2_fwd_complex_formation, no gene assigned.
- PAS_chr1-4_0080_folding [endoplasmic reticulum] => FACOAL160_no_3_fwd_complex [cytoplasm]. FACOAL160_no_3_fwd_complex_formation, no gene assigned.
- PAS_chr1-4_0080_folding [endoplasmic reticulum] => FACOAL181_no_3_fwd_complex [cytoplasm]. FACOAL181_no_3_fwd_complex_formation, no gene assigned.
- PAS_chr1-4_0080_folding [endoplasmic reticulum] => FACOAL182_no_3_fwd_complex [cytoplasm]. FACOAL182_no_3_fwd_complex_formation, no gene assigned.
- PAS_chr3_0429_folding [mitochondrion] => FADFMNtm_no_1_fwd_complex [cytoplasm]. FADFMNtm_no_1_fwd_complex_formation, no gene assigned.
- PAS_chr1-1_0319_folding [peroxisome] => FBA_no_2_fwd_complex [cytoplasm]. FBA_no_2_fwd_complex_formation, no gene assigned.
- PAS_chr1-1_0319_folding [peroxisome] => FBA_no_2_rvs_complex [cytoplasm]. FBA_no_2_rvs_complex_formation, no gene assigned.
- PAS_chr3_0868_folding [peroxisome] => FBP_no_1_fwd_complex [cytoplasm]. FBP_no_1_fwd_complex_formation, no gene assigned.
- PAS_chr3_0264_folding [mitochondrion] => FCLTm_no_1_fwd_complex [cytoplasm]. FCLTm_no_1_fwd_complex_formation, no gene assigned.
- PAS_chr3_1132_folding [mitochondrion] => FKYNH_no_1_fwd_complex [cytoplasm]. FKYNH_no_1_fwd_complex_formation, no gene assigned.
- PAS_chr1-1_0212_folding [mitochondrion] => FMETTRSm_no_1_fwd_complex [cytoplasm]. FMETTRSm_no_1_fwd_complex_formation, no gene assigned.
- PAS_chr1-4_0632_folding [mitochondrion] => FTHFLi_no_1_fwd_complex [cytoplasm]. FTHFLi_no_1_fwd_complex_formation, no gene assigned.
- PAS_chr3_0647_folding [mitochondrion] => FUM_no_1_fwd_complex [cytoplasm]. FUM_no_1_fwd_complex_formation, no gene assigned.
- PAS_chr3_0647_folding [mitochondrion] => FUM_no_1_rvs_complex [cytoplasm]. FUM_no_1_rvs_complex_formation, no gene assigned.
- PAS_chr3_0647_folding [mitochondrion] => FUMm_no_1_fwd_complex [cytoplasm]. FUMm_no_1_fwd_complex_formation, no gene assigned.
- PAS_chr3_0647_folding [mitochondrion] => FUMm_no_1_rvs_complex [cytoplasm]. FUMm_no_1_rvs_complex_formation, no gene assigned.
- PAS_chr2-2_0111_folding [mitochondrion] => G3PD1ir_no_1_fwd_complex [cytoplasm]. G3PD1ir_no_1_fwd_complex_formation, no gene assigned.
- PAS_chr2-2_0111_folding [mitochondrion] => G3PD1irm_no_1_fwd_complex [cytoplasm]. G3PD1irm_no_1_fwd_complex_formation, no gene assigned.
- PAS_FragB_0053_folding [mitochondrion] => GCCam_no_1_fwd_complex [cytoplasm]. GCCam_no_1_fwd_complex_formation, no gene assigned.
- PAS_FragB_0053_folding [mitochondrion] => GCCam_no_1_rvs_complex [cytoplasm]. GCCam_no_1_rvs_complex_formation, no gene assigned.
- PAS_chr2-2_0492_folding [mitochondrion] => GCCam_no_3_fwd_complex [cytoplasm]. GCCam_no_3_fwd_complex_formation, no gene assigned.
- PAS_chr2-2_0492_folding [mitochondrion] => GCCam_no_3_rvs_complex [cytoplasm]. GCCam_no_3_rvs_complex_formation, no gene assigned.
- PAS_FragB_0009_folding [mitochondrion] => GCCam_no_4_fwd_complex [cytoplasm]. GCCam_no_4_fwd_complex_formation, no gene assigned.
- PAS_FragB_0009_folding [mitochondrion] => GCCam_no_4_rvs_complex [cytoplasm]. GCCam_no_4_rvs_complex_formation, no gene assigned.
- PAS_FragB_0053_folding [mitochondrion] => GCCbim_no_1_fwd_complex [cytoplasm]. GCCbim_no_1_fwd_complex_formation, no gene assigned.
- PAS_chr2-2_0492_folding [mitochondrion] => GCCbim_no_3_fwd_complex [cytoplasm]. GCCbim_no_3_fwd_complex_formation, no gene assigned.
- PAS_FragB_0009_folding [mitochondrion] => GCCbim_no_4_fwd_complex [cytoplasm]. GCCbim_no_4_fwd_complex_formation, no gene assigned.
- PAS_FragB_0053_folding [mitochondrion] => GCCcm_no_1_fwd_complex [cytoplasm]. GCCcm_no_1_fwd_complex_formation, no gene assigned.
- PAS_FragB_0053_folding [mitochondrion] => GCCcm_no_1_rvs_complex [cytoplasm]. GCCcm_no_1_rvs_complex_formation, no gene assigned.
- PAS_chr2-2_0492_folding [mitochondrion] => GCCcm_no_3_fwd_complex [cytoplasm]. GCCcm_no_3_fwd_complex_formation, no gene assigned.
- PAS_chr2-2_0492_folding [mitochondrion] => GCCcm_no_3_rvs_complex [cytoplasm]. GCCcm_no_3_rvs_complex_formation, no gene assigned.
- PAS_FragB_0009_folding [mitochondrion] => GCCcm_no_4_fwd_complex [cytoplasm]. GCCcm_no_4_fwd_complex_formation, no gene assigned.
- PAS_FragB_0009_folding [mitochondrion] => GCCcm_no_4_rvs_complex [cytoplasm]. GCCcm_no_4_rvs_complex_formation, no gene assigned.
- PAS_chr4_0587_folding [mitochondrion] => GHMT2rm_no_1_fwd_complex [cytoplasm]. GHMT2rm_no_1_fwd_complex_formation, no gene assigned.
- PAS_chr4_0587_folding [mitochondrion] => GHMT2rm_no_1_rvs_complex [cytoplasm]. GHMT2rm_no_1_rvs_complex_formation, no gene assigned.
- PAS_chr4_0579_folding [endoplasmic reticulum] => GLCGSD_no_1_fwd_complex [cytoplasm]. GLCGSD_no_1_fwd_complex_formation, no gene assigned.
- PAS_chr1-1_0241_folding [mitochondrion] => GLUTRSm_no_1_fwd_complex [cytoplasm]. GLUTRSm_no_1_fwd_complex_formation, no gene assigned.
- PAS_chr4_0269_folding [nucleus] => GLYCt_no_2_fwd_complex [cytoplasm]. GLYCt_no_2_fwd_complex_formation, no gene assigned.
- PAS_chr4_0269_folding [nucleus] => GLYCt_no_2_rvs_complex [cytoplasm]. GLYCt_no_2_rvs_complex_formation, no gene assigned.
- PAS_chr3_0305_folding [endoplasmic reticulum] => GPDDA1_no_2_fwd_complex [cytoplasm]. GPDDA1_no_2_fwd_complex_formation, no gene assigned.
- PAS_chr4_0840_folding [endoplasmic reticulum] => GTHO_no_2_fwd_complex [cytoplasm]. GTHO_no_2_fwd_complex_formation, no gene assigned.
- PAS_chr1-4_0207_folding [mitochondrion] => GTHOm_no_1_fwd_complex [cytoplasm]. GTHOm_no_1_fwd_complex_formation, no gene assigned.
- PAS_chr1-4_0207_folding [mitochondrion] => GTHPm_no_1_fwd_complex [cytoplasm]. GTHPm_no_1_fwd_complex_formation, no gene assigned.
- PAS_chr2-1_0776_folding [peroxisome] => HACD10p_no_3_fwd_complex [cytoplasm]. HACD10p_no_3_fwd_complex_formation, no gene assigned.
- PAS_chr2-1_0776_folding [peroxisome] => HACD10p_no_3_rvs_complex [cytoplasm]. HACD10p_no_3_rvs_complex_formation, no gene assigned.
- PAS_chr2-1_0776_folding [peroxisome] => HACD4p_no_3_fwd_complex [cytoplasm]. HACD4p_no_3_fwd_complex_formation, no gene assigned.
- PAS_chr2-1_0776_folding [peroxisome] => HACD4p_no_3_rvs_complex [cytoplasm]. HACD4p_no_3_rvs_complex_formation, no gene assigned.
- PAS_chr2-1_0776_folding [peroxisome] => HACD5p_no_3_fwd_complex [cytoplasm]. HACD5p_no_3_fwd_complex_formation, no gene assigned.
- PAS_chr2-1_0776_folding [peroxisome] => HACD5p_no_3_rvs_complex [cytoplasm]. HACD5p_no_3_rvs_complex_formation, no gene assigned.
- PAS_chr2-1_0776_folding [peroxisome] => HACD6p_no_3_fwd_complex [cytoplasm]. HACD6p_no_3_fwd_complex_formation, no gene assigned.
- PAS_chr2-1_0776_folding [peroxisome] => HACD6p_no_3_rvs_complex [cytoplasm]. HACD6p_no_3_rvs_complex_formation, no gene assigned.
- PAS_chr2-1_0776_folding [peroxisome] => HACD7p_no_3_fwd_complex [cytoplasm]. HACD7p_no_3_fwd_complex_formation, no gene assigned.
- PAS_chr2-1_0776_folding [peroxisome] => HACD7p_no_3_rvs_complex [cytoplasm]. HACD7p_no_3_rvs_complex_formation, no gene assigned.
- PAS_chr2-1_0776_folding [peroxisome] => HACD8p_no_3_fwd_complex [cytoplasm]. HACD8p_no_3_fwd_complex_formation, no gene assigned.
- PAS_chr2-1_0776_folding [peroxisome] => HACD8p_no_3_rvs_complex [cytoplasm]. HACD8p_no_3_rvs_complex_formation, no gene assigned.
- PAS_chr4_0795_folding [mitochondrion] => HACNHm_no_1_fwd_complex [cytoplasm]. HACNHm_no_1_fwd_complex_formation, no gene assigned.
- PAS_chr4_0795_folding [mitochondrion] => HACNHm_no_1_rvs_complex [cytoplasm]. HACNHm_no_1_rvs_complex_formation, no gene assigned.
- PAS_chr1-4_0421_folding [nucleus] => HCITSm_no_1_fwd_complex [cytoplasm]. HCITSm_no_1_fwd_complex_formation, no gene assigned.
- PAS_chr1-3_0244_folding [mitochondrion] => HISTRS_no_1_fwd_complex [cytoplasm]. HISTRS_no_1_fwd_complex_formation, no gene assigned.
- PAS_chr1-3_0244_folding [mitochondrion] => HISTRSm_no_1_fwd_complex [cytoplasm]. HISTRSm_no_1_fwd_complex_formation, no gene assigned.
- PAS_chr2-1_0580_folding [endoplasmic reticulum] => ICDHy_no_1_fwd_complex [cytoplasm]. ICDHy_no_1_fwd_complex_formation, no gene assigned.
- PAS_chr4_0248_folding [mitochondrion] => ILETA_no_1_fwd_complex [cytoplasm]. ILETA_no_1_fwd_complex_formation, no gene assigned.
- PAS_chr4_0248_folding [mitochondrion] => ILETA_no_1_rvs_complex [cytoplasm]. ILETA_no_1_rvs_complex_formation, no gene assigned.
- PAS_chr2-1_0123_folding [mitochondrion] => ILETRSm_no_1_fwd_complex [cytoplasm]. ILETRSm_no_1_fwd_complex_formation, no gene assigned.
- PAS_chr1-1_0432_folding [mitochondrion] => KARA1im_no_1_fwd_complex [cytoplasm]. KARA1im_no_1_fwd_complex_formation, no gene assigned.
- PAS_chr4_0248_folding [mitochondrion] => LEUTA_no_1_fwd_complex [cytoplasm]. LEUTA_no_1_fwd_complex_formation, no gene assigned.
- PAS_chr4_0248_folding [mitochondrion] => LEUTA_no_1_rvs_complex [cytoplasm]. LEUTA_no_1_rvs_complex_formation, no gene assigned.
- PAS_chr3_0957_folding [endoplasmic reticulum] => LNS14DM_no_1_fwd_complex [cytoplasm]. LNS14DM_no_1_fwd_complex_formation, no gene assigned.
- PAS_chr1-1_0047_folding [mitochondrion] => LYSTRSm_no_1_fwd_complex [cytoplasm]. LYSTRSm_no_1_fwd_complex_formation, no gene assigned.
- PAS_chr1-4_0459_folding [peroxisome] => MALS_no_2_fwd_complex [cytoplasm]. MALS_no_2_fwd_complex_formation, no gene assigned.
- PAS_chr4_0795_folding [mitochondrion] => MCITDm_no_1_fwd_complex [cytoplasm]. MCITDm_no_1_fwd_complex_formation, no gene assigned.
- PAS_chr4_0795_folding [mitochondrion] => MCITDm_no_1_rvs_complex [cytoplasm]. MCITDm_no_1_rvs_complex_formation, no gene assigned.
- PAS_chr3_0631_folding [mitochondrion] => MCOATAm_no_1_fwd_complex [cytoplasm]. MCOATAm_no_1_fwd_complex_formation, no gene assigned.
- PAS_chr3_0631_folding [mitochondrion] => MCOATAm_no_1_rvs_complex [cytoplasm]. MCOATAm_no_1_rvs_complex_formation, no gene assigned.
- PAS_chr3_1119_folding [mitochondrion] => MCOATAm_no_2_fwd_complex [cytoplasm]. MCOATAm_no_2_fwd_complex_formation, no gene assigned.
- PAS_chr3_1119_folding [mitochondrion] => MCOATAm_no_2_rvs_complex [cytoplasm]. MCOATAm_no_2_rvs_complex_formation, no gene assigned.
- PAS_chr2-1_0856_folding [mitochondrion] => MCOATAm_no_3_fwd_complex [cytoplasm]. MCOATAm_no_3_fwd_complex_formation, no gene assigned.
- PAS_chr2-1_0856_folding [mitochondrion] => MCOATAm_no_3_rvs_complex [cytoplasm]. MCOATAm_no_3_rvs_complex_formation, no gene assigned.
- PAS_chr4_0311_folding [mitochondrion] => MCOATAm_no_5_fwd_complex [cytoplasm]. MCOATAm_no_5_fwd_complex_formation, no gene assigned.
- PAS_chr4_0311_folding [mitochondrion] => MCOATAm_no_5_rvs_complex [cytoplasm]. MCOATAm_no_5_rvs_complex_formation, no gene assigned.
- PAS_chr4_0511_folding [mitochondrion] => MCOATAm_no_6_fwd_complex [cytoplasm]. MCOATAm_no_6_fwd_complex_formation, no gene assigned.
- PAS_chr4_0511_folding [mitochondrion] => MCOATAm_no_6_rvs_complex [cytoplasm]. MCOATAm_no_6_rvs_complex_formation, no gene assigned.
- PAS_chr2-1_0238_folding [mitochondrion] => MDHm_no_1_fwd_complex [cytoplasm]. MDHm_no_1_fwd_complex_formation, no gene assigned.
- PAS_chr2-1_0238_folding [mitochondrion] => MDHm_no_1_rvs_complex [cytoplasm]. MDHm_no_1_rvs_complex_formation, no gene assigned.
- PAS_chr3_0181_folding [mitochondrion] => ME1m_no_1_fwd_complex [cytoplasm]. ME1m_no_1_fwd_complex_formation, no gene assigned.
- PAS_chr2-1_0396_folding [mitochondrion] => METTRSm_no_1_fwd_complex [cytoplasm]. METTRSm_no_1_fwd_complex_formation, no gene assigned.
- PAS_chr3_1012_folding [mitochondrion] => MOHMT_no_1_fwd_complex [cytoplasm]. MOHMT_no_1_fwd_complex_formation, no gene assigned.
- PAS_chr1-3_0220_folding [mitochondrion] => MTHFD_no_1_fwd_complex [cytoplasm]. MTHFD_no_1_fwd_complex_formation, no gene assigned.
- PAS_chr1-3_0220_folding [mitochondrion] => MTHFD_no_1_rvs_complex [cytoplasm]. MTHFD_no_1_rvs_complex_formation, no gene assigned.
- PAS_chr1-3_0220_folding [mitochondrion] => MTHFD2i_no_1_fwd_complex [cytoplasm]. MTHFD2i_no_1_fwd_complex_formation, no gene assigned.
- PAS_chr1-4_0632_folding [mitochondrion] => MTHFDm_no_1_fwd_complex [cytoplasm]. MTHFDm_no_1_fwd_complex_formation, no gene assigned.
- PAS_chr1-4_0632_folding [mitochondrion] => MTHFDm_no_1_rvs_complex [cytoplasm]. MTHFDm_no_1_rvs_complex_formation, no gene assigned.
- PAS_chr1-4_0124_folding [mitochondrion] => NADK_no_2_fwd_complex [cytoplasm]. NADK_no_2_fwd_complex_formation, no gene assigned.
- PAS_chr1-4_0124_folding [mitochondrion] => NADKm_no_1_fwd_complex [cytoplasm]. NADKm_no_1_fwd_complex_formation, no gene assigned.
- PAS_chr3_0623_folding [mitochondrion] => OCBTi_no_1_fwd_complex [cytoplasm]. OCBTi_no_1_fwd_complex_formation, no gene assigned.
- PAS_chr4_0248_folding [mitochondrion] => OMCDC_no_1_fwd_complex [cytoplasm]. OMCDC_no_1_fwd_complex_formation, no gene assigned.
- PAS_chr2-1_0530_folding [mitochondrion] => ORNt3m_no_1_fwd_complex [cytoplasm]. ORNt3m_no_1_fwd_complex_formation, no gene assigned.
- PAS_chr3_0100_folding [mitochondrion] => ORNt3m_no_2_fwd_complex [cytoplasm]. ORNt3m_no_2_fwd_complex_formation, no gene assigned.
- PAS_chr3_0176_folding [mitochondrion] => ORNTACim_no_1_fwd_complex [cytoplasm]. ORNTACim_no_1_fwd_complex_formation, no gene assigned.
- PAS_chr2-1_0089_folding [mitochondrion] => PDHcm_no_1_fwd_complex [cytoplasm]. PDHcm_no_1_fwd_complex_formation, no gene assigned.
- PAS_chr1-3_0094_folding [mitochondrion] => PDHcm_no_3_fwd_complex [cytoplasm]. PDHcm_no_3_fwd_complex_formation, no gene assigned.
- PAS_chr2-2_0496_folding [mitochondrion] => PHCDm_no_1_fwd_complex [cytoplasm]. PHCDm_no_1_fwd_complex_formation, no gene assigned.
- PAS_chr1-4_0558_folding [mitochondrion] => PHETRSm_no_1_fwd_complex [cytoplasm]. PHETRSm_no_1_fwd_complex_formation, no gene assigned.
- PAS_chr1-3_0235_folding [endoplasmic reticulum] => PI45BP5P_no_1_fwd_complex [cytoplasm]. PI45BP5P_no_1_fwd_complex_formation, no gene assigned.
- PAS_chr3_0495_folding [vacuolar membrane] => PIt2r_no_1_fwd_complex [cytoplasm]. PIt2r_no_1_fwd_complex_formation, no gene assigned.
- PAS_chr3_0495_folding [vacuolar membrane] => PIt2r_no_1_rvs_complex [cytoplasm]. PIt2r_no_1_rvs_complex_formation, no gene assigned.
- PAS_chr4_0337_folding [vacuolar membrane] => PIt2r_no_2_fwd_complex [cytoplasm]. PIt2r_no_2_fwd_complex_formation, no gene assigned.
- PAS_chr4_0337_folding [vacuolar membrane] => PIt2r_no_2_rvs_complex [cytoplasm]. PIt2r_no_2_rvs_complex_formation, no gene assigned.
- PAS_chr1-3_0070_folding [mitochondrion] => PPA_no_2_fwd_complex [cytoplasm]. PPA_no_2_fwd_complex_formation, no gene assigned.
- PAS_chr1-3_0070_folding [mitochondrion] => PPAm_no_1_fwd_complex [cytoplasm]. PPAm_no_1_fwd_complex_formation, no gene assigned.
- PAS_chr1-3_0269_folding [mitochondrion] => PRO1xm_no_1_fwd_complex [cytoplasm]. PRO1xm_no_1_fwd_complex_formation, no gene assigned.
- PAS_chr2-2_0209_folding [mitochondrion] => PROTRS_no_1_fwd_complex [cytoplasm]. PROTRS_no_1_fwd_complex_formation, no gene assigned.
- PAS_chr4_0213_folding [mitochondrion] => RPI_no_2_fwd_complex [cytoplasm]. RPI_no_2_fwd_complex_formation, no gene assigned.
- PAS_chr4_0213_folding [mitochondrion] => RPI_no_2_rvs_complex [cytoplasm]. RPI_no_2_rvs_complex_formation, no gene assigned.
- PAS_chr3_0371_folding [endoplasmic reticulum] => SAM24MT_no_1_fwd_complex [cytoplasm]. SAM24MT_no_1_fwd_complex_formation, no gene assigned.
- PAS_chr1-4_0243_folding [mitochondrion] => SERD_L_no_1_fwd_complex [cytoplasm]. SERD_L_no_1_fwd_complex_formation, no gene assigned.
- PAS_chr1-4_0104_folding [mitochondrion] => SERTRS_no_1_fwd_complex [cytoplasm]. SERTRS_no_1_fwd_complex_formation, no gene assigned.
- PAS_chr1-1_0266_folding [vacuolar membrane] => SO4ti_no_1_fwd_complex [cytoplasm]. SO4ti_no_1_fwd_complex_formation, no gene assigned.
- PAS_chr3_0317_folding [endoplasmic reticulum] => SQLS_no_1_fwd_complex [cytoplasm]. SQLS_no_1_fwd_complex_formation, no gene assigned.
- PAS_chr1-3_0024_folding [mitochondrion] => SSALy_no_1_fwd_complex [cytoplasm]. SSALy_no_1_fwd_complex_formation, no gene assigned.
- PAS_chr3_0225_folding [peroxisome] => SUCD1m_no_1_fwd_complex [cytoplasm]. SUCD1m_no_1_fwd_complex_formation, no gene assigned.
- PAS_chr3_0225_folding [peroxisome] => SUCD1m_no_1_rvs_complex [cytoplasm]. SUCD1m_no_1_rvs_complex_formation, no gene assigned.
- PAS_chr2-2_0283_folding [mitochondrion] + PAS_chr3_1111_folding [mitochondrion] + PAS_chr1-4_0487_folding [mitochondrion] + PAS_chr4_0733_folding [mitochondrion] + PAS_chr3_0424_folding [mitochondrion] => SUCD3_u6m_no_1_fwd_complex [cytoplasm]. SUCD3_u6m_no_1_fwd_complex_formation, no gene assigned.
- PAS_chr4_0688_folding [mitochondrion] => SUCFUMtm_no_2_fwd_complex [cytoplasm]. SUCFUMtm_no_2_fwd_complex_formation, no gene assigned.
- PAS_chr2-1_0166_folding [mitochondrion] => SUCFUMtm_no_3_fwd_complex [cytoplasm]. SUCFUMtm_no_3_fwd_complex_formation, no gene assigned.
- PAS_chr2-2_0407_folding [mitochondrion] + PAS_chr3_0831_folding [mitochondrion] => SUCOASm_no_1_fwd_complex [cytoplasm]. SUCOASm_no_1_fwd_complex_formation, no gene assigned.
- PAS_chr2-2_0407_folding [mitochondrion] + PAS_chr3_0831_folding [mitochondrion] => SUCOASm_no_1_rvs_complex [cytoplasm]. SUCOASm_no_1_rvs_complex_formation, no gene assigned.
- PAS_chr2-2_0338_folding [peroxisome] => TALA_no_2_fwd_complex [cytoplasm]. TALA_no_2_fwd_complex_formation, no gene assigned.
- PAS_chr2-2_0338_folding [peroxisome] => TALA_no_2_rvs_complex [cytoplasm]. TALA_no_2_rvs_complex_formation, no gene assigned.
- PAS_FragB_0053_folding [mitochondrion] => THFATm_no_1_fwd_complex [cytoplasm]. THFATm_no_1_fwd_complex_formation, no gene assigned.
- PAS_chr2-2_0492_folding [mitochondrion] => THFATm_no_2_fwd_complex [cytoplasm]. THFATm_no_2_fwd_complex_formation, no gene assigned.
- PAS_FragB_0009_folding [mitochondrion] => THFATm_no_3_fwd_complex [cytoplasm]. THFATm_no_3_fwd_complex_formation, no gene assigned.
- PAS_chr1-4_0593_folding [mitochondrion] + PAS_chr2-2_0294_folding [mitochondrion] => THFATm_no_4_fwd_complex [cytoplasm]. THFATm_no_4_fwd_complex_formation, no gene assigned.
- PAS_chr1-4_0243_folding [mitochondrion] => THRD_L_no_1_fwd_complex [cytoplasm]. THRD_L_no_1_fwd_complex_formation, no gene assigned.
- PAS_chr2-1_0673_folding [mitochondrion] => THRTRSm_no_1_fwd_complex [cytoplasm]. THRTRSm_no_1_fwd_complex_formation, no gene assigned.
- PAS_chr2-1_0694_folding [nucleus] => TRIGS_PP_no_1_fwd_complex [cytoplasm]. TRIGS_PP_no_1_fwd_complex_formation, no gene assigned.
- PAS_chr2-2_0245_folding [mitochondrion] => TRPTRSm_no_1_fwd_complex [cytoplasm]. TRPTRSm_no_1_fwd_complex_formation, no gene assigned.
- PAS_chr3_1110_folding [mitochondrion] => TYRTRSm_no_1_fwd_complex [cytoplasm]. TYRTRSm_no_1_fwd_complex_formation, no gene assigned.
- PAS_chr4_0248_folding [mitochondrion] => VALTA_no_1_fwd_complex [cytoplasm]. VALTA_no_1_fwd_complex_formation, no gene assigned.
- PAS_chr4_0248_folding [mitochondrion] => VALTA_no_1_rvs_complex [cytoplasm]. VALTA_no_1_rvs_complex_formation, no gene assigned.
- PAS_chr2-2_0127_folding [mitochondrion] => CCP2m_no_1_fwd_complex [cytoplasm]. CCP2m_no_1_fwd_complex_formation, no gene assigned.
- PAS_chr4_0018_folding [mitochondrion] => CCP2m_no_3_fwd_complex [cytoplasm]. CCP2m_no_3_fwd_complex_formation, no gene assigned.
- PAS_chr4_0018_folding [mitochondrion] => L_LACD2cm_no_1_fwd_complex [cytoplasm]. L_LACD2cm_no_1_fwd_complex_formation, no gene assigned.
- PAS_chr4_0272_folding [mitochondrion] => L_LACD2cm_no_2_fwd_complex [cytoplasm]. L_LACD2cm_no_2_fwd_complex_formation, no gene assigned.
- PAS_chr4_0272_folding [mitochondrion] => D_LACDcm_no_1_fwd_complex [cytoplasm]. D_LACDcm_no_1_fwd_complex_formation, no gene assigned.
- PAS_chr4_0018_folding [mitochondrion] => D_LACDcm_no_2_fwd_complex [cytoplasm]. D_LACDcm_no_2_fwd_complex_formation, no gene assigned.
- PAS_chr4_0018_folding [mitochondrion] => D_LACDcm_no_3_fwd_complex [cytoplasm]. D_LACDcm_no_3_fwd_complex_formation, no gene assigned.
- PAS_chr3_1021_folding [mitochondrion] => D_LACDcm_no_4_fwd_complex [cytoplasm]. D_LACDcm_no_4_fwd_complex_formation, no gene assigned.
- PAS_chr4_0416_folding [mitochondrion] => AGTi_no_1_fwd_complex [cytoplasm]. AGTi_no_1_fwd_complex_formation, no gene assigned.
- PAS_chr4_0821_folding [peroxisome] => AOD_no_1_fwd_complex [cytoplasm]. AOD_no_1_fwd_complex_formation, no gene assigned.
- PAS_chr4_0152_folding [peroxisome] => AOD_no_2_fwd_complex [cytoplasm]. AOD_no_2_fwd_complex_formation, no gene assigned.
- PAS_chr1-1_0475_folding [mitochondrion] => MCITSm_no_1_fwd_complex [cytoplasm]. MCITSm_no_1_fwd_complex_formation, no gene assigned.
- PAS_chr2-1_0694_folding [nucleus] => TAGL_PP_no_1_fwd_complex [cytoplasm]. TAGL_PP_no_1_fwd_complex_formation, no gene assigned.
- PAS_chr1-4_0019_folding [mitochondrion] => PSERDm_PP_no_1_fwd_complex [cytoplasm]. PSERDm_PP_no_1_fwd_complex_formation, no gene assigned.
- PAS_chr3_0169_folding [mitochondrion] => 2HMHMBQMTm_no_1_fwd_complex [cytoplasm]. 2HMHMBQMTm_no_1_fwd_complex_formation, no gene assigned.
- PAS_chr3_0169_folding [mitochondrion] => 3DH5HPBMTm_no_1_fwd_complex [cytoplasm]. 3DH5HPBMTm_no_1_fwd_complex_formation, no gene assigned.
- PAS_chr2-1_0763_folding [mitochondrion] => 2HPMBQMTm_no_2_fwd_complex [cytoplasm]. 2HPMBQMTm_no_2_fwd_complex_formation, no gene assigned.
- PAS_chr1-1_0169_folding [mitochondrion] => 2HPMBQMTm_no_3_fwd_complex [cytoplasm]. 2HPMBQMTm_no_3_fwd_complex_formation, no gene assigned.
- PAS_chr1-1_0169_folding [mitochondrion] => 2HPMMBQMOm_no_1_fwd_complex [cytoplasm]. 2HPMMBQMOm_no_1_fwd_complex_formation, no gene assigned.
- PAS_chr2-2_0303_folding [mitochondrion] => 2HPMMBQMOm_no_2_fwd_complex [cytoplasm]. 2HPMMBQMOm_no_2_fwd_complex_formation, no gene assigned.
- PAS_chr2-2_0303_folding [mitochondrion] => 3OPHB5Hm_no_1_fwd_complex [cytoplasm]. 3OPHB5Hm_no_1_fwd_complex_formation, no gene assigned.
- PAS_chr3_0434_folding [mitochondrion] => ASPGLU2m_no_1_fwd_complex [cytoplasm]. ASPGLU2m_no_1_fwd_complex_formation, no gene assigned.
- PAS_chr4_0592_folding [mitochondrion] => ASPGLU2m_no_2_fwd_complex [cytoplasm]. ASPGLU2m_no_2_fwd_complex_formation, no gene assigned.
- PAS_chr3_0255_folding [mitochondrion] => GTPt2m_no_1_fwd_complex [cytoplasm]. GTPt2m_no_1_fwd_complex_formation, no gene assigned.
- PAS_chr3_0434_folding [mitochondrion] => ALAtmi_no_1_fwd_complex [cytoplasm]. ALAtmi_no_1_fwd_complex_formation, no gene assigned.
- PAS_chr1-3_0250_folding [mitochondrion] => COAtim_no_1_fwd_complex [cytoplasm]. COAtim_no_1_fwd_complex_formation, no gene assigned.
- PAS_chr1-4_0423_folding [mitochondrion] => UTPtm_no_1_fwd_complex [cytoplasm]. UTPtm_no_1_fwd_complex_formation, no gene assigned.
- PAS_chr3_0434_folding [mitochondrion] => ILEtmi_no_1_fwd_complex [cytoplasm]. ILEtmi_no_1_fwd_complex_formation, no gene assigned.
- PAS_chr3_0519_folding [vacuolar membrane] => HISt6_no_1_fwd_complex [cytoplasm]. HISt6_no_1_fwd_complex_formation, no gene assigned.
- PAS_chr1-3_0206_folding [vacuolar membrane] => HISt6_no_2_fwd_complex [cytoplasm]. HISt6_no_2_fwd_complex_formation, no gene assigned.
- PAS_chr3_0295_folding [vacuolar membrane] => ILEt7_no_1_fwd_complex [cytoplasm]. ILEt7_no_1_fwd_complex_formation, no gene assigned.
- PAS_chr2-2_0343_folding [vacuolar membrane] => ILEt7_no_2_fwd_complex [cytoplasm]. ILEt7_no_2_fwd_complex_formation, no gene assigned.
- PAS_chr3_0226_folding [vacuolar membrane] => ILEt7_no_3_fwd_complex [cytoplasm]. ILEt7_no_3_fwd_complex_formation, no gene assigned.
- PAS_chr3_0226_folding [vacuolar membrane] => LCYSTintv_no_2_fwd_complex [cytoplasm]. LCYSTintv_no_2_fwd_complex_formation, no gene assigned.
- PAS_chr3_0295_folding [vacuolar membrane] => LEUt7_no_1_fwd_complex [cytoplasm]. LEUt7_no_1_fwd_complex_formation, no gene assigned.
- PAS_chr2-2_0343_folding [vacuolar membrane] => LEUt7_no_2_fwd_complex [cytoplasm]. LEUt7_no_2_fwd_complex_formation, no gene assigned.
- PAS_chr3_0519_folding [vacuolar membrane] => LYSt6_no_1_fwd_complex [cytoplasm]. LYSt6_no_1_fwd_complex_formation, no gene assigned.
- PAS_chr1-3_0206_folding [vacuolar membrane] => LYSt6_no_2_fwd_complex [cytoplasm]. LYSt6_no_2_fwd_complex_formation, no gene assigned.
- PAS_chr3_0519_folding [vacuolar membrane] => TYRt6_no_1_fwd_complex [cytoplasm]. TYRt6_no_1_fwd_complex_formation, no gene assigned.
- PAS_chr3_0226_folding [vacuolar membrane] => TYRt6_no_2_fwd_complex [cytoplasm]. TYRt6_no_2_fwd_complex_formation, no gene assigned.
- PAS_chr3_0295_folding [vacuolar membrane] => TYRt7_no_1_fwd_complex [cytoplasm]. TYRt7_no_1_fwd_complex_formation, no gene assigned.
- PAS_chr2-2_0343_folding [vacuolar membrane] => TYRt7_no_2_fwd_complex [cytoplasm]. TYRt7_no_2_fwd_complex_formation, no gene assigned.
- PAS_chr3_0519_folding [vacuolar membrane] => ARGt6_no_1_fwd_complex [cytoplasm]. ARGt6_no_1_fwd_complex_formation, no gene assigned.
- PAS_chr3_0295_folding [vacuolar membrane] => ASNt7_no_1_fwd_complex [cytoplasm]. ASNt7_no_1_fwd_complex_formation, no gene assigned.
- PAS_chr2-2_0343_folding [vacuolar membrane] => ASNt7_no_2_fwd_complex [cytoplasm]. ASNt7_no_2_fwd_complex_formation, no gene assigned.
- PAS_chr3_0226_folding [vacuolar membrane] => ASNt7_no_3_fwd_complex [cytoplasm]. ASNt7_no_3_fwd_complex_formation, no gene assigned.
- PAS_chr3_0295_folding [vacuolar membrane] => GLNt7_no_1_fwd_complex [cytoplasm]. GLNt7_no_1_fwd_complex_formation, no gene assigned.
- PAS_chr2-2_0343_folding [vacuolar membrane] => GLNt7_no_2_fwd_complex [cytoplasm]. GLNt7_no_2_fwd_complex_formation, no gene assigned.
- PAS_chr3_0226_folding [vacuolar membrane] => GLNt7_no_3_fwd_complex [cytoplasm]. GLNt7_no_3_fwd_complex_formation, no gene assigned.
- PAS_chr1-4_0299_folding [mitochondrion] => NADPH2_u6cm_no_1_fwd_complex [cytoplasm]. NADPH2_u6cm_no_1_fwd_complex_formation, no gene assigned.
- PAS_chr2-2_0272_folding [peroxisome] => FA200COAabcp_no_2_fwd_complex [cytoplasm]. FA200COAabcp_no_2_fwd_complex_formation, no gene assigned.
- PAS_chr2-2_0272_folding [peroxisome] => FA220COAabcp_no_2_fwd_complex [cytoplasm]. FA220COAabcp_no_2_fwd_complex_formation, no gene assigned.
- PAS_chr1-1_0319_folding [peroxisome] => FBAx_no_2_fwd_complex [cytoplasm]. FBAx_no_2_fwd_complex_formation, no gene assigned.
- PAS_chr1-1_0319_folding [peroxisome] => FBAx_no_2_rvs_complex [cytoplasm]. FBAx_no_2_rvs_complex_formation, no gene assigned.
- PAS_chr3_0868_folding [peroxisome] => FBPx_no_1_fwd_complex [cytoplasm]. FBPx_no_1_fwd_complex_formation, no gene assigned.
- PAS_chr1-1_0319_folding [peroxisome] => FBA3x_no_2_fwd_complex [cytoplasm]. FBA3x_no_2_fwd_complex_formation, no gene assigned.
- PAS_chr1-1_0319_folding [peroxisome] => FBA3x_no_2_rvs_complex [cytoplasm]. FBA3x_no_2_rvs_complex_formation, no gene assigned.
- PAS_chr2-2_0338_folding [peroxisome] => FBA3x_no_3_fwd_complex [cytoplasm]. FBA3x_no_3_fwd_complex_formation, no gene assigned.
- PAS_chr2-2_0338_folding [peroxisome] => FBA3x_no_3_rvs_complex [cytoplasm]. FBA3x_no_3_rvs_complex_formation, no gene assigned.
- PAS_chr4_0213_folding [mitochondrion] => RPIx_no_2_fwd_complex [cytoplasm]. RPIx_no_2_fwd_complex_formation, no gene assigned.